One subsystem of Rectum.out.p_ctg.gfa.seq.fa.len.circular.fa.143 (ParkinsonLab/ChickenGIT_modeling), a genome-scale metabolic model of an organism or community that the file does not name: 5 reactions and 2 genes.

reaction | equation | compartment | EC | gene rule | PMID
Benzaldehyde:NAD+ oxidoreductase | H2O + NAD + Benzaldehyde <-> 2 H+ + NADH + Benzoate | cytosol | 1.2.1.28 | Rectum_out_p_ctg_gfa_seq_fa_len_circular_806225_804798 | -
Gentisate aldehyde:NAD+ oxidoreductase | H2O + NAD + Gentisate aldehyde <-> 2 H+ + NADH + Gentisate | cytosol | 1.2.1.29 | Rectum_out_p_ctg_gfa_seq_fa_len_circular_806276_804822 | -
4-Hydroxyphenylacetaldehyde:NAD+ oxidoreductase | H2O + NAD + 4-Hydroxyphenylacetaldehyde <-> 2 H+ + NADH + 4-Hydroxyphenylacetate | cytosol | 1.2.1.53 | Rectum_out_p_ctg_gfa_seq_fa_len_circular_806225_804798 | -
3,4-Dihydroxyphenylacetaldehyde:NAD+ oxidoreductase | H2O + NAD + Protocatechuatealdehyde <-> 2 H+ + NADH + Homoprotocatechuate | cytosol | 1.2.1.5 | Rectum_out_p_ctg_gfa_seq_fa_len_circular_806225_804798 | -
p-cumic aldehyde:NAD+ oxidoreductase | H2O + NAD + Cuminaldehyde <-> 2 H+ + NADH + p-Cumate | cytosol | 1.2.1.29 | Rectum_out_p_ctg_gfa_seq_fa_len_circular_806276_804822 | -

Genes: Rectum_out_p_ctg_gfa_seq_fa_len_circular_806225_804798, Rectum_out_p_ctg_gfa_seq_fa_len_circular_806276_804822

Subsystem: p-cymene degradation to p-cumate